One subsystem of lane122s000521_bin.1.s (franciscozorrilla/soil_auxo), a genome-scale metabolic model of an organism or community that the file does not name: 8 reactions.
The model file names no subsystems; reactions are grouped by the subsystem or pathway that their identifiers have in BiGG, VMH, KEGG or MetaCyc, so a group may be only a fragment of its pathway.

1. CHOLINE-SULFATASE-RXN, EC 3.1.6.6
   Choline sulfate + H2O → Choline + H+ + Sulfate  (cytosol)

2. Carnitine 3 dehydrogenase
   L-Carnitine + NAD+ → 3 dehydrocarnitine + H+ + NADH  (cytosol)

3. 3 oxoacid CoA transferase  Succinyl CoA dehydrocarnitine
   3 dehydrocarnitine + Succinyl-CoA → 3 dehydrocarnitine coenzyme A + Succinate  (cytosol)

4. Glycine betaine CoA C acetyltransferase
   CoA + 3 dehydrocarnitine coenzyme A ⇌ Acetyl-CoA + Glycine betaine coenzyme A  (cytosol)

5. Glycine betaine CoA thioesterase
   Glycine betaine coenzyme A + H2O → CoA + Glycine betaine + H+  (cytosol)

6. Glycine betaine demethylase
   Glycine betaine + H2O + O2 → N,N-Dimethylglycine + Formaldehyde + Hydrogen peroxide  (cytosol)

7. Dimethylglycine dehydrogenase
   N,N-Dimethylglycine + H2O + NAD+ ⇌ Formaldehyde + H+ + NADH + Sarcosine  (cytosol)

8. Putrescine Transaminase  pyruvate
   Putrescine + Pyruvate → 4-Aminobutanal + L-Alanine  (cytosol)

Subsystem: Alternate Carbon and Nitrogen source, Amines and Polyamines Metabolism